Cardiolipin Biosynthesis CL(8:0/8:0/14:0/i-15:0) (SMP0345594)

Organism: Mus musculus
Category: Metabolite Pathway / Metabolic

Summary
Cardiolipin (CL) is an important component of the inner mitochondrial membrane where it constitutes about 20% of the total lipid composition. It is essential for the optimal function of numerous enzymes that are involved in mitochondrial energy metabolism (Wikipedia). Cardiolipin biosynthesis occurs mainly in the mitochondria, but there also exists an alternative synthesis route for CDP-diacylglycerol that takes place in the endoplasmic reticulum. This second route may supplement this pathway. All membrane-localized enzymes are coloured dark green in the image. First, dihydroxyacetone phosphate (or glycerone phosphate) from glycolysis is used by the cytosolic enzyme glycerol-3-phosphate dehydrogenase [NAD(+)] to synthesize sn-glycerol 3-phosphate. Second, the mitochondrial outer membrane enzyme glycerol-3-phosphate acyltransferase esterifies an acyl-group to the sn-1 position of sn-glycerol 3-phosphate to form 1-acyl-sn-glycerol 3-phosphate (lysophosphatidic acid or LPA). Third, the enzyme 1-acyl-sn-glycerol-3-phosphate acyltransferase converts LPA into phosphatidic acid (PA or 1,2-diacyl-sn-glycerol 3-phosphate) by esterifying an acyl-group to the sn-2 position of the glycerol backbone. PA is then transferred to the inner mitochondrial membrane to continue cardiolipin synthesis. Fourth, magnesium-dependent phosphatidate cytidylyltransferase catalyzes the conversion of PA into CDP-diacylglycerol. Fifth, CDP-diacylglycerol--glycerol-3-phosphate 3-phosphatidyltransferase synthesizes phosphatidylglycerophosphate (PGP). Sixth, phosphatidylglycerophosphatase and protein-tyrosine phosphatase dephosphorylates PGP to form phosphatidylglycerol (PG). Last, cardiolipin synthase catalyzes the synthesis of cardiolipin by transferring a phosphatidyl group from a second CDP-diacylglycerol to PG. It requires a divalent metal cation cofactor.

References
PMID 3027100, PMID 3755721, PMID 3015943, PMID 1721057, PMID 16682971, PMID 16141072